One subsystem of Lactobacillus_delbrueckii_subsp__bulgaricus_ATCC_11842_SEED_model (Waschina/gapseqEval), a genome-scale metabolic model of Lactobacillus delbrueckii: 7 reactions and 5 genes.
The model file names no subsystems; reactions are grouped by the subsystem or pathway that their identifiers have in BiGG, VMH, KEGG or MetaCyc, so a group may be only a fragment of its pathway.

- H2O + NAD + 3-Methylsalicylaldehyde <=> NADH + 2 H+ + 3-Methylsalicylate in the cytosol_0. rxn04723 (EC 1.2.1.-), encoded by fig|390333.7.peg.1206.
- NAD + (2-Naphthyl)methanol <=> NADH + H+ + 2-Naphthaldehyde in the cytosol_0. 2 naphthylmethanol NAD plus oxidoreductase (EC 1.1.1.1), encoded by fig|390333.7.peg.848 or fig|390333.7.peg.1533 or fig|390333.7.peg.849 or fig|390333.7.peg.850.
- H2O + NAD + 2-Naphthaldehyde <=> NADH + 2 H+ + 2-Naphthoic acid in the cytosol_0. rxn04737 (EC 1.2.1.-), encoded by fig|390333.7.peg.1206.
- H2O + NAD + Salicylaldehyde <=> NADH + 2 H+ + SALC in the cytosol_0. salicylaldehyde:NAD+ oxidoreductase (EC 1.2.1.-, 1.2.1.65), encoded by fig|390333.7.peg.1206.
- NAD + 1-Naphthalenemethanol <=> NADH + H+ + 1-Naphthaldehyde in the cytosol_0. 1 hydroxymethylnaphthalene NAD plus oxidoreductase (EC 1.1.1.1), encoded by fig|390333.7.peg.850 or fig|390333.7.peg.849 or fig|390333.7.peg.1533 or fig|390333.7.peg.848.
- H2O + NAD + 1-Naphthaldehyde <=> NADH + 2 H+ + 1-Naphthoic acid in the cytosol_0. rxn04727 (EC 1.2.1.-), encoded by fig|390333.7.peg.1206.
- H2O + NAD + 4-Hydroxymethylsalicylaldehyde <=> NADH + 2 H+ + 4-Hydroxymethylsalicylate in the cytosol_0. rxn04744 (EC 1.2.1.-), encoded by fig|390333.7.peg.1206.

Genes: fig|390333.7.peg.1206, fig|390333.7.peg.848, fig|390333.7.peg.1533, fig|390333.7.peg.849, fig|390333.7.peg.850

Subsystem: Naphthalene degradation